De Novo Triacylglycerol Biosynthesis TG(20:4(5Z,8Z,11Z,14Z)/20:4(5Z,8Z,11Z,14Z)/24:0) (SMP0068050, PW069060)

Organism: Mus musculus
Category: Metabolite Pathway / Metabolic

Summary
A triglyceride (TG, triacylglycerol, TAG, or triacylglyceride) is an ester derived from glycerol and three fatty acids. Triglycerides are the main constituents of body fat in humans and other animals, as well as vegetable fat. They are also present in the blood to enable the bidirectional transference of adipose fat and blood glucose from the liver, and are a major component of human skin oils (Wikipedia). De novo biosynthesis of triglycerides is also known as the phosphatidic acid pathway, and it is mainly associated with the liver and adipose tissue. All membrane-localized enzymes are coloured dark green in the image. First, dihydroxyacetone phosphate (or glycerone phosphate) from glycolysis is used by the cytosolic enzyme glycerol-3-phosphate dehydrogenase [NAD(+)] to synthesize sn-glycerol 3-phosphate. Second, the mitochondrial outer membrane enzyme glycerol-3-phosphate acyltransferase esterifies an acyl-group to the sn-1 position of sn-glycerol 3-phosphate to form 1-acyl-sn-glycerol 3-phosphate (lysophosphatidic acid or LPA). The next three steps are localized to the endoplasmic reticulum membrane. The enzyme 1-acyl-sn-glycerol-3-phosphate acyltransferase converts LPA into phosphatidic acid (1,2-diacyl-sn-glycerol 3-phosphate) by esterifying an acyl-group to the sn-2 position of the glycerol backbone. Next, magnesium-dependent phosphatidate phosphatase catalyzes the conversion of phosphatidic acid into diacylglycerol. Last, the enzyme diacylglycerol O-acyltransferase synthesizes triacylglycerol from diacylglycerol and a fatty acyl-CoA.

Proteins
Diacylglycerol O-acyltransferase 1 (Dgat1, Q9Z2A7); Glycerol-3-phosphate acyltransferase 1, mitochondrial (Gpam, Q61586); Phosphatidate phosphatase LPIN1 (Lpin1, Q91ZP3); 1-acyl-sn-glycerol-3-phosphate acyltransferase beta (Agpat2, Q8K3K7); Glycerol-3-phosphate dehydrogenase [NAD(+)], cytoplasmic (Gpd1, P13707)

Metabolites
Arachidonyl-CoA; Coenzyme A; DG(20:4(5Z,8Z,11Z,14Z)/20:4(5Z,8Z,11Z,14Z)/0:0); Dihydroxyacetone phosphate; Glycerol 3-phosphate; Hydrogen Ion; LPA(20:4(5Z,8Z,11Z,14Z)/0:0); NAD; NADH; PA(20:4(5Z,8Z,11Z,14Z)/20:4(5Z,8Z,11Z,14Z)); Phosphate; TG(20:4(5Z,8Z,11Z,14Z)/20:4(5Z,8Z,11Z,14Z)/24:0); Tetracosanoyl-CoA; Water

Reactions
1. NADH + Dihydroxyacetone phosphate + Hydrogen Ion => NAD + Glycerol 3-phosphate; catalyst: Glycerol-3-phosphate dehydrogenase [NAD(+)], cytoplasmic (Gpd1)
2. Arachidonyl-CoA + Glycerol 3-phosphate => Coenzyme A + LPA(20:4(5Z,8Z,11Z,14Z)/0:0); catalyst: Glycerol-3-phosphate acyltransferase 1, mitochondrial (Gpam)
3. Transport: LPA(20:4(5Z,8Z,11Z,14Z)/0:0) [Mitochondrial Outer Membrane] => LPA(20:4(5Z,8Z,11Z,14Z)/0:0) [Endoplasmic Reticulum Membrane]
4. LPA(20:4(5Z,8Z,11Z,14Z)/0:0) + Arachidonyl-CoA => Coenzyme A + PA(20:4(5Z,8Z,11Z,14Z)/20:4(5Z,8Z,11Z,14Z)); catalyst: 1-acyl-sn-glycerol-3-phosphate acyltransferase beta (Agpat2)
5. Water + PA(20:4(5Z,8Z,11Z,14Z)/20:4(5Z,8Z,11Z,14Z)) => Phosphate + DG(20:4(5Z,8Z,11Z,14Z)/20:4(5Z,8Z,11Z,14Z)/0:0); catalyst: Phosphatidate phosphatase LPIN1 (Lpin1)
6. Tetracosanoyl-CoA + DG(20:4(5Z,8Z,11Z,14Z)/20:4(5Z,8Z,11Z,14Z)/0:0) => Coenzyme A + TG(20:4(5Z,8Z,11Z,14Z)/20:4(5Z,8Z,11Z,14Z)/24:0); catalyst: Diacylglycerol O-acyltransferase 1 (Dgat1)

Linked pathways
Glycolysis via Dihydroxyacetone phosphate

References
PMID 8944226, PMID 3027100, PMID 3755721, PMID 3015943, PMID 11792863, PMID 11138012, PMID 16141072